Pentose phosphate pathway in Gardnerella vaginalis
Subsystem of 2702.178 (emmamglass/Gardnerella_Pangenome), a genome-scale metabolic model of Gardnerella vaginalis. It holds 16 reactions and 23 genes.
The model file names no subsystems; reactions are grouped by the subsystem or pathway that their identifiers have in BiGG, VMH, KEGG or MetaCyc, so a group may be only a fragment of its pathway.
The model names genes by KEGG entries, such as gvg:HMPREF0421_20388. These are probably homologs, not this organism's own genes.

reaction | equation | compartment | EC | gene rule | PMID
Phosphoglucomutase | Ribose 1-phosphate ⇌ alpha-D-Ribose 5-phosphate | cytosol | 5.4.2.2, 5.4.2.7 | gvg:HMPREF0421_20388 or jaz:YQ44_22100 or stur:STURON_00823 | -
Transketolase | D-Xylulose5-phosphate + alpha-D-Ribose 5-phosphate ⇌ Glyceraldehyde3-phosphate + Sedoheptulose7-phosphate | cytosol | 2.2.1.1 | apv:Apar_0129 or gvh:HMPREF9231_0780 | -
D-Fructose 6-phosphate:D-glyceraldehyde-3-phosphate glycolaldehyde transferase | D-Xylulose5-phosphate + D-Erythrose4-phosphate ⇌ 6-O-phosphonato-beta-D-fructofuranose + Glyceraldehyde3-phosphate | cytosol | 2.2.1.1 | apv:Apar_0129 or gvh:HMPREF9231_0780 | -
Transaldolase | Glyceraldehyde3-phosphate + Sedoheptulose7-phosphate ⇌ D-fructose-6-phosphate + D-Erythrose4-phosphate | cytosol | 2.2.1.2 | gvg:HMPREF0421_20790 | -
2-Deoxy-D-Ribose-5-Phosphate Acetaldehyde-Lyase (D-Glyceraldehyde-3-Phosphate-Forming) | deoxyribose-5-phosphate ⇌ Acetaldehyde + Glyceraldehyde3-phosphate | cytosol | 4.1.2.4 | gvh:HMPREF9231_0152 | -
2-Deoxy-D-ribose 1-phosphate 1,5-phosphomutase | deoxyribose-1-phosphate ⇌ deoxyribose-5-phosphate | cytosol | 5.4.2.7 | jaz:YQ44_22100 | -
Deoxyribokinase | ADP + H+ + deoxyribose-5-phosphate ⇌ Thyminose + ATP | cytosol | 2.7.1.15 | mbj:KQ51_01759 or phau:PH4a_17015 or gvg:HMPREF0421_20202 or gvh:HMPREF9231_0149 or gvg:HMPREF0421_21161 | -
6-phosphoglucose dehydrogenase | NADP + beta-D-Glucose 6-phosphate ⇌ 6-phospho-D-glucono-1-5-lactone + NADPH + H+ | cytosol | 1.1.1.49 | gvg:HMPREF0421_21326 | -
6-Phosphogluconolactonase | H2O + 6-phospho-D-glucono-1-5-lactone ⇌ H+ + 6-Phospho-D-gluconate | cytosol | 3.1.1.31 | gvg:HMPREF0421_21328 | -
Phosphogluconate Dehydrogenase (Decarboxylating) | 6-Phospho-D-gluconate + NADP ⇌ NADPH + CO2 + D-Ribulose5-phosphate | cytosol | 1.1.1.351, 1.1.1.44 | gvg:HMPREF0421_21329 or gvg:HMPREF0421_20299 or snu:SPNA45_01674 | -
5-phosphoribose isomerase | ribose-5-phosphate ⇌ D-Ribulose5-phosphate | cytosol | 5.3.1.6 | gvh:HMPREF9231_1170 | -
Erythrose-4-Phosphate Epimerase | D-Ribulose5-phosphate ⇌ D-Xylulose5-phosphate | cytosol | 5.1.3.1 | gvg:HMPREF0421_20813 | -
D-Xylulose 5-Phosphate D-Glyceraldehyde-3-Phosphate-Lyase (Adding Phosphate; Acetyl-Phosphate-Forming) | Phosphate + D-Xylulose5-phosphate → H2O + Glyceraldehyde3-phosphate + Acetylphosphate | cytosol | 4.1.2.22, 4.1.2.9 | gvg:HMPREF0421_20576 | -
Gluconokinase | GLCN + ATP ⇌ ADP + H+ + 6-Phospho-D-gluconate | cytosol | 2.7.1.12 | gvg:HMPREF0421_20297 | -
Ribokinase | D-Ribose + ATP ⇌ ADP + H+ + ribose-5-phosphate | cytosol | 2.7.1.15 | mbj:KQ51_01759 or phau:PH4a_17015 or gvg:HMPREF0421_20202 or gvh:HMPREF9231_0149 or gvg:HMPREF0421_21161 | -
5-phosphoribose pyrophosphorylase | ATP + ribose-5-phosphate ⇌ AMP + H+ + PRPP | cytosol | 2.7.6.1 | gvh:HMPREF9231_0708 or gvh:HMPREF9231_0378 | -